One subsystem of Path2Models BMID000000142379, a genome-scale metabolic model of Pan paniscus: 22 reactions and 13 genes.
The model assigns no subsystems; reactions are grouped by the KEGG pathway of their KEGG reaction, so a group may be only a fragment of its pathway. Arrows are two-way because the pipeline did not curate directions.

- S-adenosyl-L-homocysteine + 3-Polyprenyl-4-hydroxy-5-methoxybenzoate ⇌ S-adenosyl-L-methionine + 3-Polyprenyl-4,5-dihydroxybenzoate in the intracellular. S-adenosyl-L-methionine:3-Polyprenyl-4,5-dihydroxylate 5-O-methyltransferase (EC 2.1.1.114), encoded by COQ3.
- H(+) + S-adenosyl-L-homocysteine + 3-all-trans-hexaprenyl-4-hydroxy-5-methoxybenzoate ⇌ S-adenosyl-L-methionine + 3-all-trans-hexaprenyl-4,5-dihydroxybenzoate in the intracellular. S-adenosyl-L-methionine:3-hexaprenyl-4,5-dihydroxylate O-methyltransferase (EC 2.1.1.114), encoded by COQ3.
- S-adenosyl-L-homocysteine + 2-Polyprenyl-3-methyl-6-methoxy-1,4-benzoquinone ⇌ S-adenosyl-L-methionine + 2-Polyprenyl-6-methoxy-1,4-benzoquinone in the intracellular. R08774 (EC 2.1.1.201), encoded by COQ5.
- H2O + 2-Polyprenyl-6-methoxy-1,4-benzoquinone ⇌ dioxygen + 2-Polyprenyl-6-methoxyphenol in the intracellular. R08773 (EC 1.14.13.-), encoded by COQ6.
- CO(2) + homogentisate ⇌ 3-(4-hydroxyphenyl)pyruvate + dioxygen in the intracellular. 4-Hydroxyphenylpyruvate:oxygen oxidoreductase (hydroxylating,decarboxylating) (EC 1.13.11.27), encoded by HPD.
- 2-oxoglutarate + L-tyrosine zwitterion ⇌ 3-(4-hydroxyphenyl)pyruvate + L-glutamate in the intracellular. L-tyrosine:2-oxoglutarate aminotransferase (EC 2.6.1.1, 2.6.1.5, 2.6.1.57, 2.6.1.9), encoded by TAT or GOT1 or GOT2 or IL4I1.
- H2O + 2-hexaprenyl-6-methoxy-1,4-benzoquinone ⇌ dioxygen + 2-hexaprenyl-6-methoxyphenol in the intracellular. R04982 (EC 1.14.13.-), encoded by COQ6.
- H2O + NADP(+) + 2-Polyprenyl-3-methyl-5-hydroxy-6-methoxy-1,4-benzoquinone ⇌ H(+) + dioxygen + NADPH + 2-Polyprenyl-3-methyl-6-methoxy-1,4-benzoquinone in the intracellular. R08775 (EC 1.14.13.-), encoded by COQ7.
- H(+) + H2O + NADP(+) + 2-Hexaprenyl-3-methyl-5-hydroxy-6-methoxy-1,4-benzoquinone ⇌ H(+) + dioxygen + NADPH + 2-Hexaprenyl-3-methyl-6-methoxy-1,4-benzoquinone in the intracellular. R04984 (EC 1.14.13.-), encoded by COQ7.
- H(+) + S-adenosyl-L-homocysteine + 2-Hexaprenyl-3-methyl-6-methoxy-1,4-benzoquinone ⇌ S-adenosyl-L-methionine + 2-hexaprenyl-6-methoxy-1,4-benzoquinone in the intracellular. R04983 (EC 2.1.1.201), encoded by COQ5.
- S-adenosyl-L-homocysteine + Ubiquinone ⇌ S-adenosyl-L-methionine + 2-Polyprenyl-3-methyl-5-hydroxy-6-methoxy-1,4-benzoquinone in the intracellular. R08781 (EC 2.1.1.114, 2.1.1.64), encoded by COQ3.
- Ubiquinone-6 + S-adenosyl-L-homocysteine ⇌ S-adenosyl-L-methionine + 2-Hexaprenyl-3-methyl-5-hydroxy-6-methoxy-1,4-benzoquinone in the intracellular. S-adenosyl-L-methionine:2-hexaprenyl-3-methyl-5-hydroxy-6-methoxy-1,4-benzoquinone 3-O-methyltransferase (EC 2.1.1.114), encoded by COQ3.
- H(+) + S-adenosyl-L-homocysteine + Ubiquinone-9 ⇌ S-adenosyl-L-methionine + 3-demethylubiquinone-9 in the intracellular. S-adenosyl-L-methionine:2-nonaprenyl-3-methyl-5-hydroxy-6-methoxy-1,4-benzoquinone 3-O-methyltransferase (EC 2.1.1.64), encoded by COQ3.
- H2O + 2,3-epoxyphylloquinone + Gla protein ⇌ CO(2) + phyllohydroquinone + dioxygen + Gla protein precursor in the intracellular. peptidyl-glutamate 4-carboxylase (2-methyl-3-phytyl-1,4-naphthoquinone-epoxidizing) (EC 4.1.1.90), encoded by GGCX.
- H(+) + NADH(2-) + Phylloquinone ⇌ phyllohydroquinone + NAD(+) in the intracellular. NADH:phylloquinone oxidoreductase (EC 1.6.5.2), encoded by NQO1.
- H(+) + NADH(2-) + Menaquinone ⇌ NAD(+) + Menaquinol in the intracellular. NADH:menaquinone oxidoreductase (EC 1.6.5.2), encoded by NQO1.
- H2O + Gla protein + 2,3-Epoxymenaquinone ⇌ CO(2) + dioxygen + Menaquinol + Gla protein precursor in the intracellular. peptidyl-glutamate 4-carboxylase (menaquinone-epoxidizing) (EC 4.1.1.90), encoded by GGCX.
- H2O + (4R,5R)-1,2-dithiane-4,5-diol + Menaquinone ⇌ L-1,4-dithiothreitol + 2,3-Epoxymenaquinone in the intracellular. menaquinone:oxidized-dithiothreitol oxidoreductase (EC 1.1.4.1), encoded by VKORC1.
- Phylloquinone + H2O + (4R,5R)-1,2-dithiane-4,5-diol ⇌ L-1,4-dithiothreitol + 2,3-epoxyphylloquinone in the intracellular. 2-methyl-3-phytyl-1,4-naphthoquinone:oxidized-dithiothreitol oxidoreductase (EC 1.1.4.1), encoded by VKORC1.
- H(+) + diphosphate(3-) + 4-Hydroxy-3-polyprenylbenzoate ⇌ 4-hydroxybenzoate + all-trans-Polyprenyl diphosphate in the intracellular. Polyisopentenylpyrolinate:4-hydroxybenzoate nonaprenyltransferase (EC 2.5.1.-, 2.5.1.39), encoded by COQ2.
- all-trans-Hexaprenyl diphosphate + 4-hydroxybenzoate ⇌ diphosphate(3-) + 3-hexaprenyl-4-hydroxybenzoate in the intracellular. R05616 (EC 2.5.1.-, 2.5.1.39), encoded by COQ2.
- H(+) + diphosphate(3-) + nonaprenyl-4-hydroxybenzoate ⇌ 4-hydroxybenzoate + Solanesyl diphosphate in the intracellular. solanesyl-diphosphate:4-hydroxybenzoate nonaprenyltransferase (EC 2.5.1.39), encoded by COQ2.

Subsystem: Ubiquinone and other terpenoid-quinone biosynthesis